Phospholipid Biosynthesis CL(19:0cycw7/15:0cycw5/16:1(9Z)/19:0cycw7) (SMP0001316, PW001300)

Organism: Escherichia coli
Category: Metabolite Pathway / Metabolic

Description:
Phospholipids are membrane components in E. coli. The major phospholipids of E. coli are phosphatidylethanolamine, phosphatidylglycerol, and cardiolipin. All phospholipids contain sn-glycerol-3-phosphate esterified with fatty acids at the sn-1 and sn-2 positions. The reaction starts from a glycerone phosphate (dihydroxyacetone phosphate) produced in glycolysis. The glycerone phosphate is transformed into an sn-glycerol 3-phosphate (glycerol 3 phosphate) by NADPH-driven glycerol-3-phosphate dehydrogenase. sn-Glycerol 3-phosphate is transformed to a 1-acyl-sn-glycerol 3-phosphate (lysophosphatidic acid). This can be achieved by an sn-glycerol-3-phosphate acyltransferase that interacts either with a long-chain acyl-CoA or with an acyl-[acp]. The 1-acyl-sn-glycerol 3-phosphate is transformed into a 1,2-diacyl-sn-glycerol 3-phosphate (phosphatidic acid) through a 1-acylglycerol-3-phosphate O-acyltransferase. This compound is then converted into a CPD-diacylglycerol through a CTP phosphatidate cytididyltransferase. CPD-diacylglycerol can be transformed either into an L-1-phosphatidylserine or an L-1-phosphatidylglycerol-phosphate through a phosphatidylserine synthase or a phosphatidylglycerophosphate synthase, respectively. The L-1-phosphatidylserine transforms into L-1-phosphatidylethanolamine through a phosphatidylserine decarboxylase. On the other hand, L-1-phosphatidylglycerol-phosphate gets transformed into an L-1-phosphatidyl-glycerol through a phosphatidylglycerophosphatase. These 2 products combine to produce a cardiolipin and an ethanolamine. The L-1 phosphatidyl-glycerol can also interact with cardiolipin synthase resulting in a glycerol and a cardiolipin.

Proteins:
1-acyl-sn-glycerol-3-phosphate acyltransferase (plsC, P26647); Glycerol-3-phosphate dehydrogenase [NAD(P)+] (gpsA, P0A6S7); CDP-diacylglycerol--serine O-phosphatidyltransferase (pssA, P23830); Acyl carrier protein (acpP, P0A6A8); Glycerol-3-phosphate acyltransferase (plsB, P0A7A7); CDP-diacylglycerol--glycerol-3-phosphate 3-phosphatidyltransferase (pgsA, P0ABF8); cardiolipin synthase c (clsC, P75919); Phosphatidate cytidylyltransferase (cdsA, P0ABG1); Phosphatidylserine decarboxylase proenzyme (psd, P0A8K1)

Metabolites:
CDP-DG(19:1(9Z)/18:1(9Z)); CL(19:0cycv8c/15:0cyclo/16:1(9Z)/19:0cycv8c); Carbon dioxide; Coenzyme A; Cytidine monophosphate; Cytidine triphosphate; DG(19:1(9Z)/18:1(9Z)/0:0); Dihydroxyacetone phosphate; Ethanolamine; Glycerol 3-phosphate; Hydrogen Ion; Hydrogen ion; L-Serine; LPA(18:1(9Z)/0:0); NADP; NADPH; Octadecenoyl-CoA (N-C18:1CoA); PE(16:1(9Z)/19:iso); PG(15:0/19:iso); PGP(18:1(9Z)/18:1(9Z)); PS(16:1(9Z)/19:iso); PS(19:iso/18:1(9Z)); Pyrophosphate; Stearoyl-CoA

Reactions:
1. Dihydroxyacetone phosphate + Hydrogen Ion + NADPH => NADP + Glycerol 3-phosphate; enzyme: glycerol-3-phosphate dehydrogenase (aerobic) (gpsA); EC 1.1.1.94
2. Acyl carrier protein (acpP) + Glycerol 3-phosphate => Acyl carrier protein (acpP) + LPA(18:1(9Z)/0:0); enzyme: Glycerol-3-phosphate acyltransferase (plsB)
3. LPA(18:1(9Z)/0:0) + Stearoyl-CoA => Coenzyme A + DG(19:1(9Z)/18:1(9Z)/0:0); enzyme: 1-acyl-sn-glycerol-3-phosphate acyltransferase (plsC)
4. Cytidine triphosphate + Hydrogen Ion + DG(19:1(9Z)/18:1(9Z)/0:0) => CDP-DG(19:1(9Z)/18:1(9Z)) + Pyrophosphate; enzyme: Phosphatidate cytidylyltransferase (cdsA)
5. CDP-DG(19:1(9Z)/18:1(9Z)) + Glycerol 3-phosphate => Cytidine monophosphate + Hydrogen Ion + PGP(18:1(9Z)/18:1(9Z)); enzyme: CDP-diacylglycerol--glycerol-3-phosphate 3-phosphatidyltransferase (pgsA)
6. CDP-DG(19:1(9Z)/18:1(9Z)) + L-Serine => Cytidine monophosphate + Hydrogen Ion + PS(19:iso/18:1(9Z)); enzyme: CDP-diacylglycerol--serine O-phosphatidyltransferase (pssA)
7. Acyl carrier protein (acpP) + LPA(18:1(9Z)/0:0) => Acyl carrier protein (acpP) + DG(19:1(9Z)/18:1(9Z)/0:0); enzyme: 1-acyl-sn-glycerol-3-phosphate acyltransferase (plsC)
8. Octadecenoyl-CoA (N-C18:1CoA) + Glycerol 3-phosphate => Coenzyme A + LPA(18:1(9Z)/0:0); enzyme: Glycerol-3-phosphate acyltransferase (plsB)
9. Hydrogen ion + PS(16:1(9Z)/19:iso) => Carbon dioxide + PE(16:1(9Z)/19:iso); enzyme: Phosphatidylserine decarboxylase proenzyme (psd)
10. PE(16:1(9Z)/19:iso) + PG(15:0/19:iso) => CL(19:0cycv8c/15:0cyclo/16:1(9Z)/19:0cycv8c) + Ethanolamine; enzyme: cardiolipin synthase c (clsC)

Linked pathways:
glycolysis and pyruvate dehydrogenase (SMP00807)

References:
PMID 26443744, PMID 8041620, PMID 9278503, PMID 16738553, PMID 10074094, PMID 6251087, PMID 6997313, PMID 1557036, PMID 2995358, PMID 2002065, PMID 9205837, PMID 3042771, PMID 7610040, PMID 3003065, PMID 8195097, PMID 9097040, PMID 2846511, PMID 8940025